One subsystem of Path2Models BMID000000141418, a genome-scale metabolic model of Dehalococcoides ethenogenes (strain 195): 3 reactions and 2 genes.
The model assigns no subsystems; reactions are grouped by the KEGG pathway of their KEGG reaction, so a group may be only a fragment of its pathway. Arrows are two-way because the pipeline did not curate directions.

1. R05657, EC 2.1.1.-
   1-phenanthrol + CH3-R ⇌ L-argininium(1+) + 1-methoxyphenanthrene  (intracellular)
   Genes: DET_RS05480 [DET1065] or DET_RS08140 [DET1591]

2. R09180, EC 2.1.1.-
   CH3-R + 1-Hydroxy-6-methoxypyrene ⇌ 1,6-Dimethoxypyrene + L-argininium(1+)  (intracellular)
   Genes: DET_RS05480 [DET1065] or DET_RS08140 [DET1591]

3. R09177, EC 2.1.1.-
   H(+) + S-adenosyl-L-homocysteine + 1-Methoxypyrene ⇌ S-adenosyl-L-methionine + 1-Hydroxypyrene  (intracellular)
   Genes: DET_RS05480 [DET1065] or DET_RS08140 [DET1591]

Subsystem: Polycyclic aromatic hydrocarbon degradation